One subsystem of bin_010 (David-Lee86/min-com-choc), a genome-scale metabolic model of an organism or community that the file does not name: 3 reactions and 5 genes.

1. Urea carboxylase
   ATP + urea + CO2 + H2O → 2 H+ + ADP + phosphate + urea-1-carboxylate  (cytosol)
   Genes: (bin_010_contig13_46295_46981_+) or (bin_010_contig13_48684_48899_+) or (bin_010_contig13_45365_45619_+) or (bin_010_contig13_46861_48441_+) or (bin_010_contig13_45670_46026_+)

2. RXN-20065
   urea-1-carboxylate + H2O → 2 carbamate + H+  (cytosol)

3. cyanase
   carbamate + 2 H+ → CO2 + ammonium  (cytosol)

Subsystem: urea degradation I